A KEGG organism pathway
Organism: Pseudomonas sp. VLB120 (Prokaryotes > Bacteria > other Gammaproteobacteria > Pseudomonas)
Projected from a reference pathway through KEGG orthologs, so not all of it need apply to this organism.

Reaction sequence 1
Step 1: Phosphoenolpyruvate + D-Erythrose 4-phosphate => 2-Dehydro-3-deoxy-D-arabino-heptonate 7-phosphate. Phosphoenolpyruvate + D-Erythrose 4-phosphate + H2O <=> 2-Dehydro-3-deoxy-D-arabino-heptonate 7-phosphate + Orthophosphate (R01826, EC 2.5.1.54). Catalysed by 3-deoxy-7-phosphoheptulonate synthase: PVLB_06945, PVLB_08330, PVLB_13280.
Step 2: 2-Dehydro-3-deoxy-D-arabino-heptonate 7-phosphate => 3-Dehydroquinate. 2-Dehydro-3-deoxy-D-arabino-heptonate 7-phosphate <=> 3-Dehydroquinate + Orthophosphate (R03083, EC 4.2.3.4). Catalysed by 3-dehydroquinate synthase: aroB (PVLB_01680).
Step 3: 3-Dehydroquinate <=> 3-Dehydroshikimate. 3-Dehydroquinate <=> 3-Dehydroshikimate + H2O (R03084, EC 4.2.1.10). Catalysed by 3-dehydroquinate dehydratase II: PVLB_14620, PVLB_13415, PVLB_22220.
Step 4: 3-Dehydroshikimate <=> Shikimate. Shikimate + NADP+ <=> 3-Dehydroshikimate + NADPH + H+ (R02413, EC 1.1.1.25). Catalysed by shikimate dehydrogenase: aroE (PVLB_00465), PVLB_13420.
Step 5: Shikimate => Shikimate 3-phosphate. ATP + Shikimate <=> ADP + Shikimate 3-phosphate (R02412, EC 2.7.1.71). Catalysed by shikimate kinase: aroK (PVLB_01675).
Step 6: Shikimate 3-phosphate <=> 5-O-(1-Carboxyvinyl)-3-phosphoshikimate. Phosphoenolpyruvate + Shikimate 3-phosphate <=> Orthophosphate + 5-O-(1-Carboxyvinyl)-3-phosphoshikimate (R03460, EC 2.5.1.19). Catalysed by cyclohexadieny/prephenate dehydrogenase / 3-phosphoshikimate 1-carboxyvinyltransferase: PVLB_06515.
Step 7: 5-O-(1-Carboxyvinyl)-3-phosphoshikimate => Chorismate. 5-O-(1-Carboxyvinyl)-3-phosphoshikimate <=> Chorismate + Orthophosphate (R01714, EC 4.2.3.5). Catalysed by chorismate synthase: PVLB_06790.

Reaction sequence 2
Step 1: Chorismate => Anthranilate. Chorismate + Ammonia <=> Anthranilate + Pyruvate + H2O (R00985, EC 4.1.3.27). Catalysed by anthranilate synthase component I: PVLB_23120; anthranilate synthase component II: PVLB_23105. Alternatively: Chorismate + L-Glutamine <=> Anthranilate + Pyruvate + L-Glutamate (R00986, EC 4.1.3.27). Catalysed by anthranilate synthase component I: PVLB_23120; anthranilate synthase component II: PVLB_23105.
Step 2: Anthranilate <=> N-(5-Phospho-D-ribosyl)anthranilate. N-(5-Phospho-D-ribosyl)anthranilate + Diphosphate <=> Anthranilate + 5-Phospho-alpha-D-ribose 1-diphosphate (R01073, EC 2.4.2.18). Catalysed by anthranilate phosphoribosyltransferase: trpD (PVLB_23100).
Step 3: N-(5-Phospho-D-ribosyl)anthranilate <=> 1-(2-Carboxyphenylamino)-1-deoxy-D-ribulose 5-phosphate (R03509, EC 5.3.1.24). Catalysed by phosphoribosylanthranilate isomerase: PVLB_07360.
Step 4: 1-(2-Carboxyphenylamino)-1-deoxy-D-ribulose 5-phosphate <=> Indoleglycerol phosphate. 1-(2-Carboxyphenylamino)-1-deoxy-D-ribulose 5-phosphate <=> Indoleglycerol phosphate + CO2 + H2O (R03508, EC 4.1.1.48). Catalysed by indole-3-glycerol phosphate synthase: trpC (PVLB_23095).
Step 5: Indoleglycerol phosphate <=> L-Tryptophan. L-Serine + Indoleglycerol phosphate <=> L-Tryptophan + D-Glyceraldehyde 3-phosphate + H2O (R02722, EC 4.2.1.20). Catalysed by tryptophan synthase alpha chain: trpA (PVLB_00500); tryptophan synthase beta chain: PVLB_00505.

Reaction sequence 3
Step 1: Chorismate <=> Prephenate (R01715, EC 5.4.99.5). Catalysed by chorismate mutase: PVLB_01930; chorismate mutase / prephenate dehydratase: PVLB_06510.
Step 2: Prephenate => Phenylpyruvate. Prephenate <=> Phenylpyruvate + H2O + CO2 (R01373, EC 4.2.1.51). Catalysed by chorismate mutase / prephenate dehydratase: PVLB_06510.
Step 3: Phenylpyruvate <=> L-Phenylalanine. L-Phenylalanine + 2-Oxoglutarate <=> Phenylpyruvate + L-Glutamate (R00694, EC 2.6.1.57, 2.6.1.9). Catalysed by histidinol-phosphate aminotransferase: PVLB_20285; aromatic-amino-acid transaminase: PVLB_07250, PVLB_11440.

Reaction sequence 4
Step 1: Chorismate <=> Prephenate. Reaction R01715 (PVLB_01930, PVLB_06510), as in step 1 of reaction sequence 3.
Step 2: Prephenate => L-Arogenate. Oxaloacetate + L-Arogenate <=> L-Aspartate + Prephenate (R01731, EC 2.6.1.57). Catalysed by aromatic-amino-acid transaminase: PVLB_07250, PVLB_11440.
Step 3: L-Arogenate => L-Tyrosine. L-Arogenate + NAD+ <=> L-Tyrosine + CO2 + NADH + H+ (R00732, EC 1.3.1.43). Catalysed by cyclohexadieny/prephenate dehydrogenase / 3-phosphoshikimate 1-carboxyvinyltransferase: PVLB_06515.

Reaction sequence 5
Step 1: Chorismate <=> Prephenate. Reaction R01715 (PVLB_01930, PVLB_06510), as in step 1 of reaction sequence 3.
Step 2: Prephenate <=> 3-(4-Hydroxyphenyl)pyruvate. Prephenate + NAD+ <=> 3-(4-Hydroxyphenyl)pyruvate + CO2 + NADH + H+ (R01728, EC 1.3.1.12). Catalysed by cyclohexadieny/prephenate dehydrogenase / 3-phosphoshikimate 1-carboxyvinyltransferase: PVLB_06515.
Step 3: 3-(4-Hydroxyphenyl)pyruvate <=> L-Tyrosine. L-Tyrosine + 2-Oxoglutarate <=> 3-(4-Hydroxyphenyl)pyruvate + L-Glutamate (R00734, EC 2.6.1.57, 2.6.1.9). Catalysed by histidinol-phosphate aminotransferase: PVLB_20285; aromatic-amino-acid transaminase: PVLB_07250, PVLB_11440.

Further reactions
- L-Arogenate => L-Phenylalanine. L-Arogenate <=> L-Phenylalanine + H2O + CO2 (R00691, EC 4.2.1.51). Catalysed by chorismate mutase / prephenate dehydratase: PVLB_06510.
- 3-Dehydroshikimate => 3,4-Dihydroxybenzoate. 3-Dehydroshikimate <=> 3,4-Dihydroxybenzoate + H2O (R01627, EC 4.2.1.118). Catalysed by 3-dehydroshikimate dehydratase: PVLB_18200; 3-dehydroshikimate dehydratase: PVLB_10935.
- Shikimate <=> 3-Dehydroshikimate. Shikimate + PQQ <=> 3-Dehydroshikimate + PQQH2 (R02415, EC 1.1.5.8). Catalysed by quinate dehydrogenase (quinone): PVLB_23315, PVLB_13785.
- Shikimate <=> 3-Dehydroshikimate. Shikimate + NAD+ <=> 3-Dehydroshikimate + NADH + H+ (R06847, EC 1.1.1.24). Catalysed by quinate/shikimate dehydrogenase (NAD+): PVLB_14625.
- Indoleglycerol phosphate <=> Indole. Indoleglycerol phosphate <=> Indole + D-Glyceraldehyde 3-phosphate (R02340, EC 4.2.1.20). Catalysed by tryptophan synthase alpha chain: trpA; tryptophan synthase beta chain: PVLB_00505.
- Indole => L-Tryptophan. L-Serine + Indole <=> L-Tryptophan + H2O (R00674, EC 4.2.1.20). Catalysed by tryptophan synthase alpha chain: trpA; tryptophan synthase beta chain: PVLB_00505.
- L-Phenylalanine => L-Tyrosine. Tetrahydrobiopterin + L-Phenylalanine + Oxygen <=> Dihydrobiopterin + L-Tyrosine + H2O (R01795, EC 1.14.16.1). Catalysed by phenylalanine-4-hydroxylase: phhA (PVLB_17595).
- Quinate <=> 3-Dehydroquinate. Quinate + NAD+ <=> 3-Dehydroquinate + NADH + H+ (R01872, EC 1.1.1.24). Catalysed by quinate/shikimate dehydrogenase (NAD+): PVLB_14625.
- Quinate <=> 3-Dehydroquinate. Quinate + PQQ <=> PQQH2 + 3-Dehydroquinate (R01873, EC 1.1.5.8). Catalysed by quinate dehydrogenase (quinone): PVLB_23315, PVLB_13785.

Compounds on the reference map, across all species
Phosphoenolpyruvate; L-Tryptophan; L-Phenylalanine; L-Tyrosine; Anthranilate; 5-Phospho-alpha-D-ribose 1-diphosphate; Phenylpyruvate; 3,4-Dihydroxybenzoate; Chorismate; Prephenate; D-Erythrose 4-phosphate; Quinate; D-Fructose 1,6-bisphosphate; L-Aspartate 4-semialdehyde; Indole; Shikimate; 3-Hydroxybenzoate; L-Arogenate; 3-Dehydroquinate; D-Fructose 1-phosphate; 3-(4-Hydroxyphenyl)pyruvate; 5-O-(1-Carboxyvinyl)-3-phosphoshikimate; 1-(2-Carboxyphenylamino)-1-deoxy-D-ribulose 5-phosphate; 3-Dehydroshikimate; Shikimate 3-phosphate; Indoleglycerol phosphate; N-(5-Phospho-D-ribosyl)anthranilate; 2-Dehydro-3-deoxy-D-arabino-heptonate 7-phosphate; 6-Deoxy-5-ketofructose 1-phosphate; 2-Amino-3,7-dideoxy-D-threo-hept-6-ulosonic acid; L-Homophenylalanine; 2-Oxo-4-phenylbutyric acid; 2-Benzylmalic acid; 3-Benzylmalic acid; (4R,5R)-4,5-Dihydroxycyclohexa-1(6),2-diene-1-carboxylate

The pathway described above: Phenylalanine, tyrosine and tryptophan biosynthesis - Pseudomonas sp. VLB120
KEGG pathway psv00400
Class: Metabolism > Amino acid metabolism

Modules complete in this genome
- Shikimate pathway, phosphoenolpyruvate + erythrose-4P => chorismate (M00022)
- Tryptophan biosynthesis, chorismate => tryptophan (M00023)
- Phenylalanine biosynthesis, chorismate => phenylpyruvate => phenylalanine (M00024)
- Tyrosine biosynthesis, chorismate => arogenate => tyrosine (M00040)

Related pathways
- Glycolysis / Gluconeogenesis; Pentose phosphate pathway; Ubiquinone and other terpenoid-quinone biosynthesis; Tyrosine metabolism; Phenylalanine metabolism; Benzoate degradation; Tryptophan metabolism; Carbon fixation by Calvin cycle; Folate biosynthesis
